Arnold2014_WT_cold_Loopless_Rmin (HAHerrmann/FluxSamplingCol0Fum2): serine synthesis
Organism: Arabidopsis thaliana
3 reactions and 6 genes.

reaction | equation | compartment | EC | gene rule | PMID
PGA dehydrogenase | 3-Phosphoglycerate + NAD+ <-> H+, proton + 3-Phosphohydroxypyruvate + NADH | chloroplast | 1.1.1.95 | AT3G19480 or EDA9 [AT4G34200] or PGDH [AT1G17745] | -
PSer aminotransferase | 3-Phosphohydroxypyruvate + Glutamate -> O-Phosphoserine + alpha-Ketoglutarate, 2-Oxoglutarate | chloroplast | 2.6.1.52 | PSAT [AT4G35630] or AT2G17630 | -
PSer phosphatase | O-Phosphoserine + H2O, water -> Orthophosphate + Serine | chloroplast | 3.1.3.3 | PSP [AT1G18640] | -